HepG2_ecModel_batch (SysBioChalmers/EnzymeConstrained_humanModels): Carnitine shuttle (mitochondrial)
Organism: an organism or community that the file does not name
110 reactions and 2 genes.
The model file names no subsystems; reactions are grouped by the subsystem or pathway that their identifiers have in BiGG, VMH, KEGG or MetaCyc, so a group may be only a fragment of its pathway.

- L-carnitine [cytosol] + O-butanoylcarnitine [mitochondria] => L-carnitine [mitochondria] + O-butanoylcarnitine [cytosol]. HMR_0160, encoded by SLC25A20.
- L-carnitine [mitochondria] + L-octanoylcarnitine [cytosol] => L-carnitine [cytosol] + L-octanoylcarnitine [mitochondria]. HMR_0162, encoded by SLC25A20.
- L-carnitine [cytosol] + O-propanoylcarnitine [mitochondria] => L-carnitine [mitochondria] + O-propanoylcarnitine [cytosol]. HMR_2596, encoded by SLC25A20 or SLC25A29.
- L-carnitine [mitochondria] + O-acetylcarnitine [cytosol] => L-carnitine [cytosol] + O-acetylcarnitine [mitochondria]. HMR_2592, encoded by SLC25A20 or SLC25A29.
- dodecanoylcarnitine [mitochondria] + L-carnitine [cytosol] => dodecanoylcarnitine [cytosol] + L-carnitine [mitochondria]. HMR 2603, encoded by SLC25A20 or SLC25A29.
- dodecanoylcarnitine [cytosol] + L-carnitine [mitochondria] => dodecanoylcarnitine [mitochondria] + L-carnitine [cytosol]. (reversible), encoded by SLC25A20 or SLC25A29.
- L-carnitine [cytosol] + tridecanoylcarnitine [mitochondria] => L-carnitine [mitochondria] + tridecanoylcarnitine [cytosol]. HMR_2606, encoded by SLC25A20 or SLC25A29.
- L-carnitine [mitochondria] + malonyl-carnitin [cytosol] => L-carnitine [cytosol] + malonyl-carnitin [mitochondria]. HMR_2600, encoded by SLC25A20 or SLC25A29.
- L-carnitine [cytosol] + tetradecanoylcarnitine [mitochondria] => L-carnitine [mitochondria] + tetradecanoylcarnitine [cytosol]. HMR 2609, encoded by SLC25A20 or SLC25A29.
- (9E)-octadecenoylcarnitine [cytosol] + L-carnitine [mitochondria] => (9E)-octadecenoylcarnitine [mitochondria] + L-carnitine [cytosol]. HMR 2667, encoded by SLC25A20 or SLC25A29.
- (9E)-octadecenoylcarnitine [mitochondria] + L-carnitine [cytosol] => (9E)-octadecenoylcarnitine [cytosol] + L-carnitine [mitochondria]. (reversible), encoded by SLC25A20 or SLC25A29.
- (6Z,9Z)-octadecadienoylcarnitine [cytosol] + L-carnitine [mitochondria] => (6Z,9Z)-octadecadienoylcarnitine [mitochondria] + L-carnitine [cytosol]. HMR 2673, encoded by SLC25A20 or SLC25A29.
- (6Z,9Z)-octadecadienoylcarnitine [mitochondria] + L-carnitine [cytosol] => (6Z,9Z)-octadecadienoylcarnitine [cytosol] + L-carnitine [mitochondria]. (reversible), encoded by SLC25A20 or SLC25A29.
- (8Z,11Z)-eicosadienoylcarnitine [cytosol] + L-carnitine [mitochondria] => (8Z,11Z)-eicosadienoylcarnitine [mitochondria] + L-carnitine [cytosol]. HMR 2691, encoded by SLC25A20 or SLC25A29.
- (8Z,11Z)-eicosadienoylcarnitine [mitochondria] + L-carnitine [cytosol] => (8Z,11Z)-eicosadienoylcarnitine [cytosol] + L-carnitine [mitochondria]. (reversible), encoded by SLC25A20 or SLC25A29.
- (5Z,8Z,11Z)-eicosatrienoylcarnitine [cytosol] + L-carnitine [mitochondria] => (5Z,8Z,11Z)-eicosatrienoylcarnitine [mitochondria] + L-carnitine [cytosol]. HMR 2695, encoded by SLC25A20 or SLC25A29.
- (5Z,8Z,11Z)-eicosatrienoylcarnitine [mitochondria] + L-carnitine [cytosol] => (5Z,8Z,11Z)-eicosatrienoylcarnitine [cytosol] + L-carnitine [mitochondria]. (reversible), encoded by SLC25A20 or SLC25A29.
- (6Z,9Z,12Z,15Z)-octadecatetraenoylcarnitine [cytosol] + L-carnitine [mitochondria] => (6Z,9Z,12Z,15Z)-octadecatetraenoylcarnitine [mitochondria] + L-carnitine [cytosol]. HMR 2715, encoded by SLC25A20 or SLC25A29.
- (6Z,9Z,12Z,15Z)-octadecatetraenoylcarnitine [mitochondria] + L-carnitine [cytosol] => (6Z,9Z,12Z,15Z)-octadecatetraenoylcarnitine [cytosol] + L-carnitine [mitochondria]. (reversible), encoded by SLC25A20 or SLC25A29.
- (8Z,11Z,14Z,17Z)-eicosatetraenoylcarnitine [cytosol] + L-carnitine [mitochondria] => (8Z,11Z,14Z,17Z)-eicosatetraenoylcarnitine [mitochondria] + L-carnitine [cytosol]. HMR 2718, encoded by SLC25A20 or SLC25A29.
- (8Z,11Z,14Z,17Z)-eicosatetraenoylcarnitine [mitochondria] + L-carnitine [cytosol] => (8Z,11Z,14Z,17Z)-eicosatetraenoylcarnitine [cytosol] + L-carnitine [mitochondria]. (reversible), encoded by SLC25A20 or SLC25A29.
- (5Z,8Z,11Z,14Z,17Z)-eicosapentaenoylcarnitine [cytosol] + L-carnitine [mitochondria] => (5Z,8Z,11Z,14Z,17Z)-eicosapentaenoylcarnitine [mitochondria] + L-carnitine [cytosol]. HMR 2722, encoded by SLC25A20 or SLC25A29.
- (5Z,8Z,11Z,14Z,17Z)-eicosapentaenoylcarnitine [mitochondria] + L-carnitine [cytosol] => (5Z,8Z,11Z,14Z,17Z)-eicosapentaenoylcarnitine [cytosol] + L-carnitine [mitochondria]. (reversible), encoded by SLC25A20 or SLC25A29.
- (7Z,10Z,13Z,16Z,19Z)-docosapentaenoylcarnitine [cytosol] + L-carnitine [mitochondria] => (7Z,10Z,13Z,16Z,19Z)-docosapentaenoylcarnitine [mitochondria] + L-carnitine [cytosol]. HMR 2727, encoded by SLC25A20 or SLC25A29.
- (7Z,10Z,13Z,16Z,19Z)-docosapentaenoylcarnitine [mitochondria] + L-carnitine [cytosol] => (7Z,10Z,13Z,16Z,19Z)-docosapentaenoylcarnitine [cytosol] + L-carnitine [mitochondria]. (reversible), encoded by SLC25A20 or SLC25A29.
- (11Z,14Z,17Z)-eicosatrienoylcarnitine [cytosol] + L-carnitine [mitochondria] => (11Z,14Z,17Z)-eicosatrienoylcarnitine [mitochondria] + L-carnitine [cytosol]. HMR 2734, encoded by SLC25A20 or SLC25A29.
- (11Z,14Z,17Z)-eicosatrienoylcarnitine [mitochondria] + L-carnitine [cytosol] => (11Z,14Z,17Z)-eicosatrienoylcarnitine [cytosol] + L-carnitine [mitochondria]. (reversible), encoded by SLC25A20 or SLC25A29.
- 13,16,19-docosatrienoylcarnitine [cytosol] + L-carnitine [mitochondria] => 13,16,19-docosatrienoylcarnitine [mitochondria] + L-carnitine [cytosol]. HMR 2737, encoded by SLC25A20 or SLC25A29.
- 13,16,19-docosatrienoylcarnitine [mitochondria] + L-carnitine [cytosol] => 13,16,19-docosatrienoylcarnitine [cytosol] + L-carnitine [mitochondria]. (reversible), encoded by SLC25A20 or SLC25A29.
- 10,13,16,19-docosatetraenoylcarnitine [cytosol] + L-carnitine [mitochondria] => 10,13,16,19-docosatetraenoylcarnitine [mitochondria] + L-carnitine [cytosol]. HMR 2740, encoded by SLC25A20 or SLC25A29.
- 10,13,16,19-docosatetraenoylcarnitine [mitochondria] + L-carnitine [cytosol] => 10,13,16,19-docosatetraenoylcarnitine [cytosol] + L-carnitine [mitochondria]. (reversible), encoded by SLC25A20 or SLC25A29.
- (4Z,7Z,10Z,13Z,16Z)-docosapentaenoylcarnitine [cytosol] + L-carnitine [mitochondria] => (4Z,7Z,10Z,13Z,16Z)-docosapentaenoylcarnitine [mitochondria] + L-carnitine [cytosol]. HMR 2764, encoded by SLC25A20 or SLC25A29.
- (4Z,7Z,10Z,13Z,16Z)-docosapentaenoylcarnitine [mitochondria] + L-carnitine [cytosol] => (4Z,7Z,10Z,13Z,16Z)-docosapentaenoylcarnitine [cytosol] + L-carnitine [mitochondria]. (reversible), encoded by SLC25A20 or SLC25A29.
- (13Z,16Z)-docosadienoylcarnitine [cytosol] + L-carnitine [mitochondria] => (13Z,16Z)-docosadienoylcarnitine [mitochondria] + L-carnitine [cytosol]. HMR 2772, encoded by SLC25A20 or SLC25A29.
- (13Z,16Z)-docosadienoylcarnitine [mitochondria] + L-carnitine [cytosol] => (13Z,16Z)-docosadienoylcarnitine [cytosol] + L-carnitine [mitochondria]. (reversible), encoded by SLC25A20 or SLC25A29.
- 10,13,16-docosatrienoylcarnitine [cytosol] + L-carnitine [mitochondria] => 10,13,16-docosatrienoylcarnitine [mitochondria] + L-carnitine [cytosol]. HMR 2775, encoded by SLC25A20 or SLC25A29.
- 10,13,16-docosatrienoylcarnitine [mitochondria] + L-carnitine [cytosol] => 10,13,16-docosatrienoylcarnitine [cytosol] + L-carnitine [mitochondria]. (reversible), encoded by SLC25A20 or SLC25A29.
- 4(R),8-dimethyl-nonanoyl-CoA + L-carnitine => 4,8-dimethylnonanoylcarnitine + CoA in the mitochondria. HMR_3519, no gene assigned.
- 4,8-dimethylnonanoylcarnitine + CoA => 4(R),8-dimethyl-nonanoyl-CoA + L-carnitine in the mitochondria. (reversible), no gene assigned.
- 4,8-dimethylnonanoylcarnitine [cytosol] + L-carnitine [mitochondria] => 4,8-dimethylnonanoylcarnitine [mitochondria] + L-carnitine [cytosol]. HMR 3520, no gene assigned.
- 4,8-dimethylnonanoylcarnitine [mitochondria] + L-carnitine [cytosol] => 4,8-dimethylnonanoylcarnitine [cytosol] + L-carnitine [mitochondria]. (reversible), no gene assigned.
- L-carnitine [mitochondria] + O-butanoylcarnitine [cytosol] => L-carnitine [cytosol] + O-butanoylcarnitine [mitochondria]. (reversible), encoded by SLC25A20.
- L-carnitine [cytosol] + tetradecenoylcarnitine(5) [mitochondria] => L-carnitine [mitochondria] + tetradecenoylcarnitine(5) [cytosol]. HMR_2612, encoded by SLC25A20 or SLC25A29.
- L-carnitine [mitochondria] + O-propanoylcarnitine [cytosol] => L-carnitine [cytosol] + O-propanoylcarnitine [mitochondria]. (reversible), encoded by SLC25A20 or SLC25A29.
- L-carnitine [cytosol] + tetradecenoylcarnitine(7) [mitochondria] => L-carnitine [mitochondria] + tetradecenoylcarnitine(7) [cytosol]. HMR_2616, encoded by SLC25A20 or SLC25A29.
- L-carnitine [mitochondria] + tridecanoylcarnitine [cytosol] => L-carnitine [cytosol] + tridecanoylcarnitine [mitochondria]. (reversible), encoded by SLC25A20 or SLC25A29.
- L-carnitine [cytosol] + tetradecenoylcarnitine(9) [mitochondria] => L-carnitine [mitochondria] + tetradecenoylcarnitine(9) [cytosol]. HMR 2621, encoded by SLC25A20 or SLC25A29.
- L-carnitine [mitochondria] + tetradecanoylcarnitine [cytosol] => L-carnitine [cytosol] + tetradecanoylcarnitine [mitochondria]. (reversible), encoded by SLC25A20 or SLC25A29.
- L-carnitine [cytosol] + pentadecanoylcarnitine [mitochondria] => L-carnitine [mitochondria] + pentadecanoylcarnitine [cytosol]. HMR 2624, encoded by SLC25A20 or SLC25A29.
- L-carnitine [mitochondria] + tetradecenoylcarnitine(5) [cytosol] => L-carnitine [cytosol] + tetradecenoylcarnitine(5) [mitochondria]. (reversible), encoded by SLC25A20 or SLC25A29.
- L-carnitine [cytosol] + L-palmitoylcarnitine [mitochondria] => L-carnitine [mitochondria] + L-palmitoylcarnitine [cytosol]. HMR_2629, encoded by SLC25A20 or SLC25A29.
- L-carnitine [mitochondria] + tetradecenoylcarnitine(7) [cytosol] => L-carnitine [cytosol] + tetradecenoylcarnitine(7) [mitochondria]. (reversible), encoded by SLC25A20 or SLC25A29.
- hexadecenoylcarnitine(9) [mitochondria] + L-carnitine [cytosol] => hexadecenoylcarnitine(9) [cytosol] + L-carnitine [mitochondria]. HMR 2634, encoded by SLC25A20 or SLC25A29.
- hexadecenoylcarnitine(9) [cytosol] + L-carnitine [mitochondria] => hexadecenoylcarnitine(9) [mitochondria] + L-carnitine [cytosol]. (reversible), encoded by SLC25A20 or SLC25A29.
- L-carnitine [cytosol] + palmitoleoyl-carnitine [mitochondria] => L-carnitine [mitochondria] + palmitoleoyl-carnitine [cytosol]. HMR_2638, encoded by SLC25A20 or SLC25A29.
- L-carnitine [mitochondria] + tetradecenoylcarnitine(9) [cytosol] => L-carnitine [cytosol] + tetradecenoylcarnitine(9) [mitochondria]. (reversible), encoded by SLC25A20 or SLC25A29.
- heptadecanoylcarnitine [mitochondria] + L-carnitine [cytosol] => heptadecanoylcarnitine [cytosol] + L-carnitine [mitochondria]. HMR 2644, encoded by SLC25A20 or SLC25A29.
- heptadecanoylcarnitine [cytosol] + L-carnitine [mitochondria] => heptadecanoylcarnitine [mitochondria] + L-carnitine [cytosol]. (reversible), encoded by SLC25A20 or SLC25A29.
- heptadecenoylcarnitine(7) [mitochondria] + L-carnitine [cytosol] => heptadecenoylcarnitine(7) [cytosol] + L-carnitine [mitochondria]. HMR 2649, encoded by SLC25A20 or SLC25A29.
- heptadecenoylcarnitine(7) [cytosol] + L-carnitine [mitochondria] => heptadecenoylcarnitine(7) [mitochondria] + L-carnitine [cytosol]. (reversible), encoded by SLC25A20 or SLC25A29.
- heptadecenoylcarnitine(8) [mitochondria] + L-carnitine [cytosol] => heptadecenoylcarnitine(8) [cytosol] + L-carnitine [mitochondria]. HMR 2652, encoded by SLC25A20 or SLC25A29.
- heptadecenoylcarnitine(8) [cytosol] + L-carnitine [mitochondria] => heptadecenoylcarnitine(8) [mitochondria] + L-carnitine [cytosol]. (reversible), encoded by SLC25A20 or SLC25A29.
- L-carnitine [cytosol] + stearoylcarnitine [mitochondria] => L-carnitine [mitochondria] + stearoylcarnitine [cytosol]. HMR_2655, encoded by SLC25A20 or SLC25A29.
- L-carnitine [mitochondria] + pentadecanoylcarnitine [cytosol] => L-carnitine [cytosol] + pentadecanoylcarnitine [mitochondria]. (reversible), encoded by SLC25A20 or SLC25A29.
- L-carnitine [cytosol] + octadecenoylcarnitine(5) [mitochondria] => L-carnitine [mitochondria] + octadecenoylcarnitine(5) [cytosol]. HMR_2658, encoded by SLC25A20 or SLC25A29.
- L-carnitine [mitochondria] + L-palmitoylcarnitine [cytosol] => L-carnitine [cytosol] + L-palmitoylcarnitine [mitochondria]. (reversible), encoded by SLC25A20 or SLC25A29.
- L-carnitine [cytosol] + octadecenoylcarnitine(7) [mitochondria] => L-carnitine [mitochondria] + octadecenoylcarnitine(7) [cytosol]. HMR 2661, encoded by SLC25A20 or SLC25A29.
- L-carnitine [mitochondria] + palmitoleoyl-carnitine [cytosol] => L-carnitine [cytosol] + palmitoleoyl-carnitine [mitochondria]. (reversible), encoded by SLC25A20 or SLC25A29.
- L-carnitine [cytosol] + L-oleoylcarnitine [mitochondria] => L-carnitine [mitochondria] + L-oleoylcarnitine [cytosol]. HMR_2664, encoded by SLC25A20 or SLC25A29.
- L-carnitine [mitochondria] + stearoylcarnitine [cytosol] => L-carnitine [cytosol] + stearoylcarnitine [mitochondria]. (reversible), encoded by SLC25A20 or SLC25A29.
- L-carnitine [cytosol] + octadecenoylcarnitine(11) [mitochondria] => L-carnitine [mitochondria] + octadecenoylcarnitine(11) [cytosol]. HMR 2670, encoded by SLC25A20 or SLC25A29.
- L-carnitine [mitochondria] + octadecenoylcarnitine(5) [cytosol] => L-carnitine [cytosol] + octadecenoylcarnitine(5) [mitochondria]. (reversible), encoded by SLC25A20 or SLC25A29.
- L-carnitine [cytosol] + nonadecanoylcarnitine [mitochondria] => L-carnitine [mitochondria] + nonadecanoylcarnitine [cytosol]. HMR 2676, encoded by SLC25A20 or SLC25A29.
- L-carnitine [mitochondria] + octadecenoylcarnitine(7) [cytosol] => L-carnitine [cytosol] + octadecenoylcarnitine(7) [mitochondria]. (reversible), encoded by SLC25A20 or SLC25A29.
- eicosanoylcarnitine [mitochondria] + L-carnitine [cytosol] => eicosanoylcarnitine [cytosol] + L-carnitine [mitochondria]. HMR 2679, encoded by SLC25A20 or SLC25A29.
- eicosanoylcarnitine [cytosol] + L-carnitine [mitochondria] => eicosanoylcarnitine [mitochondria] + L-carnitine [cytosol]. (reversible), encoded by SLC25A20 or SLC25A29.
- eicosenoylcarnitine(7) [mitochondria] + L-carnitine [cytosol] => eicosenoylcarnitine(7) [cytosol] + L-carnitine [mitochondria]. HMR 2682, encoded by SLC25A20 or SLC25A29.
- eicosenoylcarnitine(7) [cytosol] + L-carnitine [mitochondria] => eicosenoylcarnitine(7) [mitochondria] + L-carnitine [cytosol]. (reversible), encoded by SLC25A20 or SLC25A29.
- eicosenoylcarnitine(9) [mitochondria] + L-carnitine [cytosol] => eicosenoylcarnitine(9) [cytosol] + L-carnitine [mitochondria]. HMR 2685, encoded by SLC25A20 or SLC25A29.
- eicosenoylcarnitine(9) [cytosol] + L-carnitine [mitochondria] => eicosenoylcarnitine(9) [mitochondria] + L-carnitine [cytosol]. (reversible), encoded by SLC25A20 or SLC25A29.
- eicosenoylcarnitine(11) [mitochondria] + L-carnitine [cytosol] => eicosenoylcarnitine(11) [cytosol] + L-carnitine [mitochondria]. HMR 2688, encoded by SLC25A20 or SLC25A29.
- eicosenoylcarnitine(11) [cytosol] + L-carnitine [mitochondria] => eicosenoylcarnitine(11) [mitochondria] + L-carnitine [cytosol]. (reversible), encoded by SLC25A20 or SLC25A29.
- heneicosanoylcarnitine [mitochondria] + L-carnitine [cytosol] => heneicosanoylcarnitine [cytosol] + L-carnitine [mitochondria]. HMR 2700, encoded by SLC25A20 or SLC25A29.
- heneicosanoylcarnitine [cytosol] + L-carnitine [mitochondria] => heneicosanoylcarnitine [mitochondria] + L-carnitine [cytosol]. (reversible), encoded by SLC25A20 or SLC25A29.
- docosanoylcarnitine [mitochondria] + L-carnitine [cytosol] => docosanoylcarnitine [cytosol] + L-carnitine [mitochondria]. HMR 2703, encoded by SLC25A20 or SLC25A29.
- docosanoylcarnitine [cytosol] + L-carnitine [mitochondria] => docosanoylcarnitine [mitochondria] + L-carnitine [cytosol]. (reversible), encoded by SLC25A20 or SLC25A29.
- docosenoylcarnitine [mitochondria] + L-carnitine [cytosol] => docosenoylcarnitine [cytosol] + L-carnitine [mitochondria]. HMR 2706, encoded by SLC25A20 or SLC25A29.
- docosenoylcarnitine [cytosol] + L-carnitine [mitochondria] => docosenoylcarnitine [mitochondria] + L-carnitine [cytosol]. (reversible), encoded by SLC25A20 or SLC25A29.
- docosenoylcarnitine(11) [mitochondria] + L-carnitine [cytosol] => docosenoylcarnitine(11) [cytosol] + L-carnitine [mitochondria]. HMR 2709, encoded by SLC25A20 or SLC25A29.
- docosenoylcarnitine(11) [cytosol] + L-carnitine [mitochondria] => docosenoylcarnitine(11) [mitochondria] + L-carnitine [cytosol]. (reversible), encoded by SLC25A20 or SLC25A29.
- L-carnitine [cytosol] + octadecatrienoylcarnitine [mitochondria] => L-carnitine [mitochondria] + octadecatrienoylcarnitine [cytosol]. HMR 2712, encoded by SLC25A20 or SLC25A29.
- L-carnitine [mitochondria] + L-oleoylcarnitine [cytosol] => L-carnitine [cytosol] + L-oleoylcarnitine [mitochondria]. (reversible), encoded by SLC25A20 or SLC25A29.
- docosahexaenoylcarnitine [mitochondria] + L-carnitine [cytosol] => docosahexaenoylcarnitine [cytosol] + L-carnitine [mitochondria]. HMR 2731, encoded by SLC25A20 or SLC25A29.
- docosahexaenoylcarnitine [cytosol] + L-carnitine [mitochondria] => docosahexaenoylcarnitine [mitochondria] + L-carnitine [cytosol]. (reversible), encoded by SLC25A20 or SLC25A29.
- L-carnitine [cytosol] + linoleic-carnitine [mitochondria] => L-carnitine [mitochondria] + linoleic-carnitine [cytosol]. HMR_2744, encoded by SLC25A20 or SLC25A29.
- L-carnitine [mitochondria] + octadecenoylcarnitine(11) [cytosol] => L-carnitine [cytosol] + octadecenoylcarnitine(11) [mitochondria]. (reversible), encoded by SLC25A20 or SLC25A29.
- gamma-linolenoylcarnitine [mitochondria] + L-carnitine [cytosol] => gamma-linolenoylcarnitine [cytosol] + L-carnitine [mitochondria]. HMR_2748, encoded by SLC25A20 or SLC25A29.
- gamma-linolenoylcarnitine [cytosol] + L-carnitine [mitochondria] => gamma-linolenoylcarnitine [mitochondria] + L-carnitine [cytosol]. (reversible), encoded by SLC25A20 or SLC25A29.
- eicosatrienoylcarnitine [mitochondria] + L-carnitine [cytosol] => eicosatrienoylcarnitine [cytosol] + L-carnitine [mitochondria]. HMR 2753, encoded by SLC25A20 or SLC25A29.
- eicosatrienoylcarnitine [cytosol] + L-carnitine [mitochondria] => eicosatrienoylcarnitine [mitochondria] + L-carnitine [cytosol]. (reversible), encoded by SLC25A20 or SLC25A29.
- arachidonyl-carnitine [mitochondria] + L-carnitine [cytosol] => arachidonyl-carnitine [cytosol] + L-carnitine [mitochondria]. HMR 2757, encoded by SLC25A20 or SLC25A29.
- arachidonyl-carnitine [cytosol] + L-carnitine [mitochondria] => arachidonyl-carnitine [mitochondria] + L-carnitine [cytosol]. (reversible), encoded by SLC25A20 or SLC25A29.
- L-carnitine [cytosol] + ocosatetraenoylcarnitine [mitochondria] => L-carnitine [mitochondria] + ocosatetraenoylcarnitine [cytosol]. HMR 2760, encoded by SLC25A20 or SLC25A29.
- L-carnitine [mitochondria] + nonadecanoylcarnitine [cytosol] => L-carnitine [cytosol] + nonadecanoylcarnitine [mitochondria]. (reversible), encoded by SLC25A20 or SLC25A29.
- eicosadienoylcarnitine [mitochondria] + L-carnitine [cytosol] => eicosadienoylcarnitine [cytosol] + L-carnitine [mitochondria]. HMR 2769, encoded by SLC25A20 or SLC25A29.
- eicosadienoylcarnitine [cytosol] + L-carnitine [mitochondria] => eicosadienoylcarnitine [mitochondria] + L-carnitine [cytosol]. (reversible), encoded by SLC25A20 or SLC25A29.
- L-carnitine [cytosol] + L-octanoylcarnitine [mitochondria] => L-carnitine [mitochondria] + L-octanoylcarnitine [cytosol]. (reversible), encoded by SLC25A20.
- L-carnitine [mitochondria] + octadecatrienoylcarnitine [cytosol] => L-carnitine [cytosol] + octadecatrienoylcarnitine [mitochondria]. (reversible), encoded by SLC25A20 or SLC25A29.
- L-carnitine [mitochondria] + linoleic-carnitine [cytosol] => L-carnitine [cytosol] + linoleic-carnitine [mitochondria]. (reversible), encoded by SLC25A20 or SLC25A29.
- L-carnitine [mitochondria] + ocosatetraenoylcarnitine [cytosol] => L-carnitine [cytosol] + ocosatetraenoylcarnitine [mitochondria]. (reversible), encoded by SLC25A20 or SLC25A29.